Cardiolipin Biosynthesis CL(i-14:0/i-13:0/i-14:0/i-22:0) (SMP0062129, PW063081)

Organism: Homo sapiens
Category: Disease

Description:
Cardiolipin (CL) is an important component of the inner mitochondrial membrane where it constitutes about 20% of the total lipid composition. It is essential for the optimal function of numerous enzymes that are involved in mitochondrial energy metabolism. (Wikipedia) Cardiolipin biosynthesis occurs mainly in the mitochondria, but there also exists an alternative synthesis route for CDP-diacylglycerol that takes place in the endoplasmic reticulum. This second route may supplement this pathway. All membrane-localized enzymes are coloured dark green in the image. First, dihydroxyacetone phosphate (or glycerone phosphate) from glycolysis is used by the cytosolic enzyme glycerol-3-phosphate dehydrogenase [NAD(+)] to synthesize sn-glycerol 3-phosphate. Second, the mitochondrial outer membrane enzyme glycerol-3-phosphate acyltransferase esterifies an acyl-group to the sn-1 position of sn-glycerol 3-phosphate to form 1-acyl-sn-glycerol 3-phosphate (lysophosphatidic acid or LPA). Third, the enzyme 1-acyl-sn-glycerol-3-phosphate acyltransferase converts LPA into phosphatidic acid (PA or 1,2-diacyl-sn-glycerol 3-phosphate) by esterifying an acyl-group to the sn-2 position of the glycerol backbone. PA is then transferred to the inner mitochondrial membrane to continue cardiolipin synthesis. Fourth, magnesium-dependent phosphatidate cytidylyltransferase catalyzes the conversion of PA into CDP-diacylglycerol. Fifth, CDP-diacylglycerol--glycerol-3-phosphate 3-phosphatidyltransferase synthesizes phosphatidylglycerophosphate (PGP). Sixth, phosphatidylglycerophosphatase and protein-tyrosine phosphatase dephosphorylates PGP to form phosphatidylglycerol (PG). Last, cardiolipin synthase catalyzes the synthesis of cardiolipin by transferring a phosphatidyl group from a second CDP-diacylglycerol to PG. It requires a divalent metal cation cofactor. Newly synthesized cardiolipins undergo remodeling, a process carried out by the enzyme tafazzin. A mutated tafazzin gene disrupts this post-synthetic remodeling and causes Barth syndrome (BTHS), an X-linked human disease (PMID: 16973164). BTHS patients seem to lack acyl specificity and consequently, many potential cardiolipin species can exist (PMID: 16226238).

Reactions:
1. NADH + Dihydroxyacetone phosphate + Hydrogen Ion => NAD + Glycerol 3-phosphate; catalyst: Glycerol-3-phosphate dehydrogenase [NAD(+)], cytoplasmic (GPD1)
2. Isotetradecanoyl-CoA + Glycerol 3-phosphate => Coenzyme A + LPA(i-14:0/0:0); catalyst: Glycerol-3-phosphate acyltransferase 1, mitochondrial (GPAM)
3. LPA(i-14:0/0:0) + Isotridecanoyl-CoA => PA(i-14:0/i-13:0) + Coenzyme A; catalyst: 1-acyl-sn-glycerol-3-phosphate acyltransferase epsilon (AGPAT5)
4. PA(i-14:0/i-13:0) + Cytidine triphosphate => CDP-DG(i-14:0/i-13:0) + Pyrophosphate; catalyst: Phosphatidate cytidylyltransferase 2 (CDS2); EC 2.7.7.41
5. CDP-DG(i-14:0/i-13:0) + Glycerol 3-phosphate => Cytidine monophosphate + PGP(i-14:0/i-13:0); catalyst: CDP-diacylglycerol--glycerol-3-phosphate 3-phosphatidyltransferase, mitochondrial (PGS1); EC 2.7.8.5
6. Water + PGP(i-14:0/i-13:0) => PG(i-14:0/i-13:0) + Phosphate; catalyst: Phosphatidylglycerophosphatase and protein-tyrosine phosphatase 1 (PTPMT1)
7. PG(i-14:0/i-13:0) + CDP-DG(i-14:0/i-22:0) => Cytidine monophosphate + CL(i-14:0/i-13:0/i-14:0/i-22:0); catalyst: Cardiolipin synthase (CRLS1)

Linked pathways:
Glycolysis via Dihydroxyacetone phosphate

Proteins:
Phosphatidate cytidylyltransferase 2 (CDS2, O95674); Cardiolipin synthase (CRLS1, Q9UJA2); CDP-diacylglycerol--glycerol-3-phosphate 3-phosphatidyltransferase, mitochondrial (PGS1, Q32NB8); Glycerol-3-phosphate acyltransferase 1, mitochondrial (GPAM, Q9HCL2); Glycerol-3-phosphate dehydrogenase [NAD(+)], cytoplasmic (GPD1, P21695); Phosphatidylglycerophosphatase and protein-tyrosine phosphatase 1 (PTPMT1, Q8WUK0); 1-acyl-sn-glycerol-3-phosphate acyltransferase epsilon (AGPAT5, Q9NUQ2)

Metabolites:
CDP-DG(i-14:0/i-13:0); CDP-DG(i-14:0/i-22:0); CL(i-14:0/i-13:0/i-14:0/i-22:0); Coenzyme A; Cytidine monophosphate; Cytidine triphosphate; Dihydroxyacetone phosphate; Glycerol 3-phosphate; Hydrogen Ion; Isotetradecanoyl-CoA; Isotridecanoyl-CoA; LPA(i-14:0/0:0); NAD; NADH; PA(i-14:0/i-13:0); PG(i-14:0/i-13:0); PGP(i-14:0/i-13:0); Phosphate; Pyrophosphate; Water

References:
PMID 16678169, PMID 21173190, PMID 22409430, PMID 18238778, PMID 16460752, PMID 24549054, PMID 7772607, PMID 14702039, PMID 17974005